One subsystem of Clostridium_butyricum_strain_KNU-L09_SEED_model (Waschina/gapseqEval), a genome-scale metabolic model of Clostridium butyricum: 17 reactions and 26 genes.
The model file names no subsystems; reactions are grouped by the subsystem or pathway that their identifiers have in BiGG, VMH, KEGG or MetaCyc, so a group may be only a fragment of its pathway.

1. N-Acetyl-L-aspartate amidohydrolase, EC 3.5.1.15
   H2O + N-Acetyl-L-aspartate <-> Acetate + L-Aspartate  (cytosol_0)
   Genes: fig|1492.48.peg.2345

2. L-Aspartic acid:oxygen oxidoreductase (deaminating), EC 1.4.3.16, 1.4.3.2
   H2O + O2 + L-Aspartate -> NH3 + H2O2 + Oxaloacetate  (cytosol_0)
   Genes: fig|1492.48.peg.1051

3. L-Aspartate:2-oxoglutarate aminotransferase, EC 2.6.1.1
   2-Oxoglutarate + L-Aspartate <-> L-Glutamate + Oxaloacetate  (cytosol_0)
   Genes: fig|1492.48.peg.1195 or fig|1492.48.peg.2214 or fig|1492.48.peg.901 or fig|1492.48.peg.1118 or fig|1492.48.peg.1103 or fig|1492.48.peg.2228 or fig|1492.48.peg.1077 or fig|1492.48.peg.1544

4. 4-Aminobutanoate:2-oxoglutarate aminotransferase, EC 2.6.1.19
   2-Oxoglutarate + GABA <-> L-Glutamate + 4-Oxobutanoate  (cytosol_0)
   Genes: fig|1492.48.peg.1623

5. L-Glutamate:ammonia ligase (ADP-forming), EC 6.3.1.2
   ATP + NH3 + L-Glutamate -> ADP + Phosphate + L-Glutamine + H+  (cytosol_0)
   Genes: fig|1492.48.peg.313 or fig|1492.48.peg.1787 or fig|1492.48.peg.1215

6. L-aspartate:L-glutamine amido-ligase (AMP-forming), EC 6.3.5.4
   H2O + ATP + L-Aspartate + L-Glutamine -> PPi + AMP + L-Glutamate + 2 H+ + L-Asparagine  (cytosol_0)
   Genes: fig|1492.48.peg.1320

7. L-Glutamate:NADP+ oxidoreductase (deaminating), EC 1.4.1.3, 1.4.1.4
   H2O + NADP + L-Glutamate <-> NADPH + NH3 + 2-Oxoglutarate + H+  (cytosol_0)
   Genes: fig|1492.48.peg.891

8. L-Glutamate:NADP+ oxidoreductase (transaminating), EC 1.4.1.13
   NADP + 2 L-Glutamate <-> NADPH + 2-Oxoglutarate + L-Glutamine + H+  (cytosol_0)
   Genes: fig|1492.48.peg.1217 and fig|1492.48.peg.1218

9. L-Glutamine amidohydrolase, EC 3.5.1.2, 3.5.1.38, 6.3.5.4
   H2O + L-Glutamine -> NH3 + L-Glutamate  (cytosol_0)
   Genes: fig|1492.48.peg.1331

10. L glutamate 1 carboxy lyase 4 aminobutanoate forming, EC 4.1.1.15
   L-Glutamate + H+ -> CO2 + GABA  (cytosol_0)
   Genes: fig|1492.48.peg.2959

11. L glutamine D fructose 6 phosphate isomerase deaminating, EC 2.6.1.16
   D-fructose-6-phosphate + L-Glutamine -> D-Glucosamine phosphate + L-Glutamate  (cytosol_0)
   Genes: unknown gene

12. L-Asparagine amidohydrolase, EC 3.5.1.1, 3.5.1.38
   H2O + L-Asparagine -> NH3 + L-Aspartate  (cytosol_0)
   Genes: fig|1492.48.peg.1417

13. L-Aspartate:ammonia ligase (AMP-forming), EC 6.3.1.1, 6.3.5.4
   ATP + NH3 + L-Aspartate -> PPi + AMP + 2 H+ + L-Asparagine  (cytosol_0)
   Genes: fig|1492.48.peg.1296

14. L-Citrulline:L-aspartate ligase (AMP-forming), EC 6.3.4.5
   ATP + L-Aspartate + Citrulline <-> PPi + AMP + 2 H+ + L-Argininosuccinate  (cytosol_0)
   Genes: fig|1492.48.peg.3064

15. 2 Nomega L argininosuccinate arginine lyase fumarate forming, EC 4.3.2.1
   L-Argininosuccinate <-> L-Arginine + Fumarate  (cytosol_0)
   Genes: fig|1492.48.peg.3065

16. L-Aspartate ammonia-lyase, EC 3.5.1.38, 4.3.1.1
   L-Aspartate <-> NH3 + Fumarate  (cytosol_0)
   Genes: fig|1492.48.peg.1343

17. Carbon dioxide ammonia ligase ADP forming carbamate phosphorylating, EC 6.3.4.16, 6.3.4.16-
   H2O + 2 ATP + CO2 + NH3 <-> 2 ADP + Phosphate + 3 H+ + Carbamoylphosphate  (cytosol_0)
   Genes: fig|1492.48.peg.684

Genes: fig|1492.48.peg.1051, fig|1492.48.peg.1320, fig|1492.48.peg.3065, fig|1492.48.peg.2345, fig|1492.48.peg.1296, fig|1492.48.peg.1623, fig|1492.48.peg.313, fig|1492.48.peg.1787, fig|1492.48.peg.1215, fig|1492.48.peg.684, fig|1492.48.peg.1331, fig|1492.48.peg.891, fig|1492.48.peg.1195, fig|1492.48.peg.2214, fig|1492.48.peg.901, fig|1492.48.peg.1118, fig|1492.48.peg.1103, fig|1492.48.peg.2228, fig|1492.48.peg.1077, fig|1492.48.peg.1544, fig|1492.48.peg.2959, fig|1492.48.peg.3064, fig|1492.48.peg.1217, fig|1492.48.peg.1218, fig|1492.48.peg.1417, fig|1492.48.peg.1343

Subsystem: Alanine, aspartate and glutamate metabolism